A KEGG organism pathway
Organism: Zymomonas mobilis subsp. mobilis ATCC 10988 (Prokaryotes > Bacteria > Alphaproteobacteria > Zymomonas)
Projected from a reference pathway through KEGG orthologs, so not all of it need apply to this organism.

[Reactions]
Phenylpyruvate <=> L-Phenylalanine. L-Phenylalanine + 2-Oxoglutarate <=> Phenylpyruvate + L-Glutamate (R00694, EC 2.6.1.1, 2.6.1.57, 2.6.1.9). Catalysed by aspartate aminotransferase: Zmob_0884; histidinol-phosphate aminotransferase: Zmob_1197, Zmob_0956, Zmob_1746, Zmob_1087; aromatic-amino-acid transaminase: Zmob_0366.

Name of this pathway: Phenylalanine metabolism - Zymomonas mobilis subsp. mobilis ATCC 10988
KEGG pathway zmm00360
Class: Metabolism > Amino acid metabolism
